One subsystem of 1134454.3 (emmamglass/ProbioticsAndWomensHealth), a genome-scale metabolic model of Cutibacterium acnes HL096PA1: 3 reactions and 8 genes.
The model file names no subsystems; reactions are grouped by the subsystem or pathway that their identifiers have in BiGG, VMH, KEGG or MetaCyc, so a group may be only a fragment of its pathway.
Identifiers like pak:HMPREF0675_4752 are KEGG genes, often of other species, which seem to stand in for this genome's matching genes.

- LacCer + H2O ⇌ alpha-D-Galactose + Glucocerebroside in the cytosol. R06099 (EC 3.2.1.23), encoded by pak:HMPREF0675_4752 or ttm:Tthe_1930 or alus:STSP2_02529.
- Cerebroside + 5-acetamido-3,5-dideoxy-D-glycero-beta-D-galacto-non-2-ulopyranosonate ⇌ GM4 + H2O in the cytosol. Acylneuraminyl hydrolase (EC 3.2.1.18), encoded by pak:HMPREF0675_3753 or pac:PPA1560 or pak:HMPREF0675_4627 or pak:HMPREF0675_3754.
- Ceramide + H2O ⇌ Sphingoid + Fatty acid in the cytosol. N-Acylsphingosine amidohydrolase (EC 3.5.1.23), encoded by nfr:ERS450000_03561.

Genes: pak:HMPREF0675_4752, ttm:Tthe_1930, alus:STSP2_02529, pak:HMPREF0675_3753, pac:PPA1560, pak:HMPREF0675_4627, pak:HMPREF0675_3754, nfr:ERS450000_03561

Subsystem: Sphingolipid metabolism